Oxidative phosphorylation - Mycobacterium intracellulare subsp. intracellulare
KEGG pathway mid00190
Organism: Mycobacterium intracellulare subsp. intracellulare (Prokaryotes > Bacteria > Actinomycetota > Mycobacterium)
Projected from a reference pathway through KEGG orthologs, so not all of it need apply to this organism.
Class: Metabolism > Energy metabolism

Reactions
  Succinate + Quinone => Fumarate + Hydroquinone. Quinone + Succinate <=> Hydroquinone + Fumarate (R02164, EC 1.3.5.1). Catalysed by succinate dehydrogenase flavoprotein subunit: MIP_06276; succinate dehydrogenase iron-sulfur subunit: MIP_02761, MIP_07290, MIP_06277; succinate dehydrogenase cytochrome b subunit: MIP_06272; succinate dehydrogenase membrane anchor subunit: MIP_06273.
  Ubiquinone + NADH + H+ => Ubiquinol + NAD+. Ubiquinone + NADH + H+ + 4 H+ <=> Ubiquinol + NAD+ + 4 H+ (R11945, EC 7.1.1.2). Catalysed by NADH-quinone oxidoreductase subunit A: MIP_04188, MIP_05873; NADH-quinone oxidoreductase subunit B: MIP_05874; NADH-quinone oxidoreductase subunit C: MIP_05875; NADH-quinone oxidoreductase subunit D: MIP_05876; NADH-quinone oxidoreductase subunit E: MIP_05877; NADH-quinone oxidoreductase subunit F: MIP_05878; NADH-quinone oxidoreductase subunit G: MIP_05880; NADH-quinone oxidoreductase subunit H: MIP_04190, MIP_05881; NADH-quinone oxidoreductase subunit I: MIP_05882; NADH-quinone oxidoreductase subunit J: MIP_05883, MIP_04191; NADH-quinone oxidoreductase subunit K: MIP_05885; NADH-quinone oxidoreductase subunit L: MIP_05886, MIP_04194; NADH-quinone oxidoreductase subunit M: MIP_04195, MIP_05888; NADH-quinone oxidoreductase subunit N: MIP_04197, MIP_05890; NAD(P)H-quinone oxidoreductase subunit 4L: MIP_04192.

Other genes on the map
  MIP_07085: Hypothetical protein [K03885; EC 1.6.5.9]
  MIP_05957: Hypothetical protein [K03885; EC 1.6.5.9]
  MIP_03958: putative NADH dehydrogenase [K03885; EC 1.6.5.9]
  MIP_01646: NADH dehydrogenase [K03885; EC 1.6.5.9]
  MIP_03179: Ubiquinol-cytochrome c reductase iron-sulfur subunit [K03890; EC 7.1.1.8]
  MIP_03177: Ubiquinol-cytochrome c reductase cytochrome b subunit [K03891; EC 7.1.1.8]
  MIP_06573: Ubiquinol-cytochrome c reductase cytochrome b subunit [K03891; EC 7.1.1.8]
  MIP_03180: Ubiquinol-cytochrome c reductase cytochrome c subunit [K03889; EC 7.1.1.8]
  MIP_04769: Protoheme IX farnesyl transferase [K02257; EC 2.5.1.141]
  MIP_03172: putative cytochrome c oxidase polypeptide 4 [K27109; EC 7.1.1.9]
  MIP_03181: putative cytochrome c oxidase subunit 3 [K02276; EC 7.1.1.9]
  MIP_04748: putative cytochrome c oxidase subunit 1 [K02274; EC 7.1.1.9]
  MIP_05660: putative cytochrome c oxidase subunit 1 [K02274; EC 7.1.1.9]
  MIP_03171: putative cytochrome c oxidase subunit 2 [K02275; EC 7.1.1.9]
  MIP_04766: Cytochrome aa3 controlling protein [K02259; EC 1.17.99.9]
  MIP_04440: Cytochrome D ubiquinol oxidase subunit 1 [K00425; EC 7.1.1.7]
  MIP_04441: Cytochrome D ubiquinol oxidase,subunit II [K00426; EC 7.1.1.7]
  MIP_02186: ATP synthase subunit alpha [K02111; EC 7.1.2.2, 7.2.2.1]
  MIP_02190: ATP synthase subunit beta [K02112; EC 7.1.2.2, 7.2.2.1]
  MIP_02188: ATP synthase gamma chain [K02115]
  MIP_02182: ATP synthase subunit b-delta [K02109, K02113]
  MIP_02192: ATP synthase epsilon chain [K02114]
  MIP_02179: ATP synthase subunit a [K02108]
  MIP_02181: ATP synthase subunit b [K02109]
  MIP_02180: ATP synthase subunit c [K02110]
  MIP_00850: Inorganic pyrophosphatase [K01507; EC 3.6.1.1]
  MIP_05527: Polyphosphate kinase [K00937; EC 2.7.4.1]

Modules complete in this genome
  NADH:quinone oxidoreductase, prokaryotes (M00144)
  Succinate dehydrogenase, prokaryotes (M00149)
  Cytochrome bc1 complex respiratory unit (M00151)
  Cytochrome c oxidase, prokaryotes (M00155)
  F-type ATPase, prokaryotes and chloroplasts (M00157)
